GCF_016458805.1 (allons42/eBiota): Putative Transporters
Organism: an organism or community that the file does not name
5 reactions and 5 genes.
The model file names no subsystems; reactions are grouped by the subsystem or pathway that their identifiers have in BiGG, VMH, KEGG or MetaCyc, so a group may be only a fragment of its pathway.

1. Cyanate transport via proton symport
   Cyanate [extracellular space] + H+ [extracellular space] -> Cyanate [cytosol] + H+ [cytosol]
   Genes: WP_124829921.1

2. D-galactarte transport via proton symport, reversible
   D-Galactarate [extracellular space] + H+ [extracellular space] <-> D-Galactarate [cytosol] + H+ [cytosol]
   Genes: WP_175759973.1

3. D-glucarate transport via proton symport, reversible
   D-Glucarate [extracellular space] + H+ [extracellular space] <-> D-Glucarate [cytosol] + H+ [cytosol]
   Genes: WP_124828738.1 or WP_175750650.1 or WP_175759973.1

4. 3-hydroxycinnamic acid transport via proton symport, reversible
   3-hydroxycinnamic acid [extracellular space] + H+ [extracellular space] <-> 3-hydroxycinnamic acid [cytosol] + H+ [cytosol]
   Genes: WP_124825380.1

5. 3-(3-hydroxyphenyl)propionate transport via proton symport, reversible
   3-(3-hydroxy-phenyl)propionate [extracellular space] + H+ [extracellular space] <-> 3-(3-hydroxy-phenyl)propionate [cytosol] + H+ [cytosol]
   Genes: WP_124825380.1